Glycerophospholipid metabolism in Pseudomonas aeruginosa ATCC 14886 (part 2 of 2)
Subsystem of AGORA2 Pseudomonas aeruginosa ATCC 14886, a genome-scale metabolic model of Pseudomonas aeruginosa ATCC 14886, version 2.01. It holds 195 reactions and 83 genes.
Reactions are grouped by the subsystem they have in other AGORA2 strains.

99. isotetradecanoyl-phosphatidate cytidylyltransferase, EC 2.7.7.41
   CTP + proton + 1,2-diisotetradecanoyl-sn-glycerol 3-phosphate (12-methyl-tridecanoyl, iso-C14) -> CDP-1,2-diisotetradecanoylglycerol (12-methyl-tridecanoyl, iso-C14) + Diphosphate  (cytoplasm)
   Genes: PABE171_RS07575 or WP_003092388.1 or PABE171_RS15410 or WP_003089962.1
   MetaNetX MNXR80503

100. isotetradecanoyl-CDPdiacylglycerolsn-glycerol-3-phosphate 3-phosphatidyltransferase, EC 2.7.8.5
   CDP-1,2-diisotetradecanoylglycerol (12-methyl-tridecanoyl, iso-C14) + Glycerol 3-phosphate -> CMP + proton + Phosphatidylglycerophosphate (12-methyltridecanoyl, iso-C14)  (cytoplasm)
   Genes: PABE171_RS15385 or WP_003090349.1 or PABE171_RS15125
   MetaNetX MNXR28718

101. isotetradecanoyl-Phosphatidylglycerophosphate phosphohydrolase, EC 3.1.3.27
   Water + Phosphatidylglycerophosphate (12-methyltridecanoyl, iso-C14) -> Phosphatidylglycerol (12-methyltridecanoyl, iso-C14) + hydrogenphosphate  (cytoplasm)
   Genes: PABE171_RS04870 or WP_003093304.1
   MetaNetX MNXR28724

102. isotetradecanoyl-CDPdiacylglycerol-serine O-phosphatidyltransferase, EC 2.7.8.8
   CDP-1,2-diisotetradecanoylglycerol (12-methyl-tridecanoyl, iso-C14) + L-serine -> CMP + proton + Phosphatidylserine (12-methyl-tridecanoyl, iso-C14)  (cytoplasm)
   Genes: PABE171_RS26255
   MetaNetX MNXR28685

103. isotetradecanoyl-phosphatidylserine decarboxylase, EC 4.1.1.65
   proton + Phosphatidylserine (12-methyl-tridecanoyl, iso-C14) -> Carbon dioxide + Phosphatidylethanolamine (12-methyl-tridecanoyl, iso-C14)  (cytoplasm)
   Genes: PABE171_RS27610
   MetaNetX MNXR28691

104. isopentadecanoyl-glycerol-3-phosphate O-acyltransferase, EC 2.3.1.15
   Glycerol 3-phosphate + proton + fa3coa,Iso-C15:0 CoA Isopentadecanoyl-CoA -> 1-isopentadecanoyl-sn-glycerol 3-phosphate (13-methyl-tetradecanoyl, iso-C15) + Coenzyme A  (cytoplasm)
   Genes: WP_003085061.1 or PABE171_RS07465 or (PABE171_RS12855 and PABE171_RS03220)
   MetaNetX MNXR28665

105. isopentadecanoyl-1-acylglycerol-3-phosphate O-acyltransferase, EC 2.3.1.51
   1-isopentadecanoyl-sn-glycerol 3-phosphate (13-methyl-tetradecanoyl, iso-C15) + fa3coa,Iso-C15:0 CoA Isopentadecanoyl-CoA -> Coenzyme A + proton + 1,2-diisopentadecanoyl-sn-glycerol 3-phosphate (13-methyl-tetradecanoyl, iso-C15)  (cytoplasm)
   Genes: PABE171_RS23645 or WP_003120065.1 or PABE171_RS15405 or PABE171_RS01970 or PABE171_RS10210 or WP_003122443.1
   MetaNetX MNXR28674

106. isopentadecanoyl-phosphatidate cytidylyltransferase, EC 2.7.7.41
   CTP + proton + 1,2-diisopentadecanoyl-sn-glycerol 3-phosphate (13-methyl-tetradecanoyl, iso-C15) -> CDP-1,2-diisopentadecanoylglycerol (13-methyl-tetradecanoyl, iso-C15) + Diphosphate  (cytoplasm)
   Genes: PABE171_RS07575 or PABE171_RS15410 or WP_003092388.1 or WP_003089962.1
   MetaNetX MNXR80504

107. isopentadecanoyl-CDPdiacylglycerolsn-glycerol-3-phosphate 3-phosphatidyltransferase, EC 2.7.8.5
   CDP-1,2-diisopentadecanoylglycerol (13-methyl-tetradecanoyl, iso-C15) + Glycerol 3-phosphate -> CMP + proton + Phosphatidylglycerophosphate (13-methyltetradecanoyl, iso-C15)  (cytoplasm)
   Genes: PABE171_RS15385 or WP_003090349.1 or PABE171_RS15125
   MetaNetX MNXR28719

108. isopentadecanoyl-Phosphatidylglycerophosphate phosphohydrolase, EC 3.1.3.27
   Water + Phosphatidylglycerophosphate (13-methyltetradecanoyl, iso-C15) -> Phosphatidylglycerol (13-methyltetradecanoyl, iso-C15) + hydrogenphosphate  (cytoplasm)
   Genes: WP_003093304.1 or PABE171_RS04870
   MetaNetX MNXR28725

109. isopentadecanoyl-CDPdiacylglycerol-serine O-phosphatidyltransferase, EC 2.7.8.8
   CDP-1,2-diisopentadecanoylglycerol (13-methyl-tetradecanoyl, iso-C15) + L-serine -> CMP + proton + Phosphatidylserine (13-methyl-tetradecanoyl, iso-C15)  (cytoplasm)
   Genes: PABE171_RS26255
   MetaNetX MNXR28686

110. isopentadecanoyl-phosphatidylserine decarboxylase, EC 4.1.1.65
   proton + Phosphatidylserine (13-methyl-tetradecanoyl, iso-C15) -> Carbon dioxide + Phosphatidylethanolamine (13-methyl-tetradecanoyl, iso-C15)  (cytoplasm)
   Genes: PABE171_RS27610
   MetaNetX MNXR28692

111. isohexadecanoyl-glycerol-3-phosphate O-acyltransferase, EC 2.3.1.15
   Glycerol 3-phosphate + proton + fa6coa,Iso-C16:0 CoA Isohexadecanoyl-CoA -> 1-isohexadecanoyl-sn-glycerol 3-phosphate (14-methyl-pentadecanoyl, iso-C16) + Coenzyme A  (cytoplasm)
   Genes: WP_003085061.1 or PABE171_RS07465 or (PABE171_RS03220 and PABE171_RS12855)
   MetaNetX MNXR28667

112. isohexadecanoyl-1-acylglycerol-3-phosphate O-acyltransferase, EC 2.3.1.51
   1-isohexadecanoyl-sn-glycerol 3-phosphate (14-methyl-pentadecanoyl, iso-C16) + fa6coa,Iso-C16:0 CoA Isohexadecanoyl-CoA -> Coenzyme A + proton + 1,2-diisohexadecanoyl-sn-glycerol 3-phosphate (14-methyl-pentadecanoyl, iso-C16)  (cytoplasm)
   Genes: PABE171_RS15405 or PABE171_RS10210 or PABE171_RS01970 or WP_003122443.1 or PABE171_RS23645 or WP_003120065.1
   MetaNetX MNXR28676

113. isohexadecanoyl-phosphatidate cytidylyltransferase, EC 2.7.7.41
   CTP + proton + 1,2-diisohexadecanoyl-sn-glycerol 3-phosphate (14-methyl-pentadecanoyl, iso-C16) -> CDP-1,2-diisohexadecanoylglycerol (14-methyl-pentadecanoyl, iso-C16) + Diphosphate  (cytoplasm)
   Genes: PABE171_RS07575 or WP_003092388.1 or PABE171_RS15410 or WP_003089962.1
   MetaNetX MNXR80506

114. isohexadecanoyl-CDPdiacylglycerolsn-glycerol-3-phosphate 3-phosphatidyltransferase, EC 2.7.8.5
   CDP-1,2-diisohexadecanoylglycerol (14-methyl-pentadecanoyl, iso-C16) + Glycerol 3-phosphate -> CMP + proton + Phosphatidylglycerophosphate (14-methylpentadecanoyl, iso-C16)  (cytoplasm)
   Genes: WP_003090349.1 or PABE171_RS15125 or PABE171_RS15385
   MetaNetX MNXR28721

115. isohexadecanoyl-Phosphatidylglycerophosphate phosphohydrolase, EC 3.1.3.27
   Water + Phosphatidylglycerophosphate (14-methylpentadecanoyl, iso-C16) -> Phosphatidylglycerol (14-methylpentadecanoyl, iso-C16) + hydrogenphosphate  (cytoplasm)
   Genes: WP_003093304.1 or PABE171_RS04870
   MetaNetX MNXR28727

116. isohexadecanoyl-CDPdiacylglycerol-serine O-phosphatidyltransferase, EC 2.7.8.8
   CDP-1,2-diisohexadecanoylglycerol (14-methyl-pentadecanoyl, iso-C16) + L-serine -> CMP + proton + Phosphatidylserine (14-methyl-pentadecanoyl, iso-C16)  (cytoplasm)
   Genes: PABE171_RS26255
   MetaNetX MNXR28688

117. isohexadecanoyl-phosphatidylserine decarboxylase, EC 4.1.1.65
   proton + Phosphatidylserine (14-methyl-pentadecanoyl, iso-C16) -> Carbon dioxide + Phosphatidylethanolamine (14-methyl-pentadecanoyl, iso-C16)  (cytoplasm)
   Genes: PABE171_RS27610
   MetaNetX MNXR28694

118. isoheptadecanoyl-glycerol-3-phosphate O-acyltransferase, EC 2.3.1.15
   Glycerol 3-phosphate + fa11coa, Iso-C17:0 CoA Isoheptadecanoyl-CoA -> 1-isoheptadecanoyl-sn-glycerol 3-phosphate (15-methyl-hexadecanoyl, iso-C17) + Coenzyme A  (cytoplasm)
   Genes: PABE171_RS07465 or WP_003085061.1 or (PABE171_RS12855 and PABE171_RS03220)
   MetaNetX MNXR28662

119. isoheptadecanoyl-1-acylglycerol-3-phosphate O-acyltransferase, EC 2.3.1.51
   1-isoheptadecanoyl-sn-glycerol 3-phosphate (15-methyl-hexadecanoyl, iso-C17) + fa11coa, Iso-C17:0 CoA Isoheptadecanoyl-CoA -> Coenzyme A + 1,2-diisoheptadecanoyl-sn-glycerol 3-phosphate (15-methyl-hexadecanoyl, iso-C17)  (cytoplasm)
   Genes: PABE171_RS23645 or WP_003120065.1 or WP_003122443.1 or PABE171_RS01970 or PABE171_RS15405 or PABE171_RS10210
   MetaNetX MNXR28672

120. isoheptadecanoyl-phosphatidate cytidylyltransferase, EC 2.7.7.41
   CTP + proton + 1,2-diisoheptadecanoyl-sn-glycerol 3-phosphate (15-methyl-hexadecanoyl, iso-C17) -> CDP-1,2-diisoheptadecanoylglycerol (15-methyl-hexadecanoyl, iso-C17) + Diphosphate  (cytoplasm)
   Genes: PABE171_RS07575 or WP_003092388.1 or PABE171_RS15410 or WP_003089962.1
   MetaNetX MNXR80501

121. isoheptadecanoyl-CDPdiacylglycerolsn-glycerol-3-phosphate 3-phosphatidyltransferase, EC 2.7.8.5
   CDP-1,2-diisoheptadecanoylglycerol (15-methyl-hexadecanoyl, iso-C17) + Glycerol 3-phosphate -> CMP + proton + Phosphatidylglycerophosphate (15-methyl-hexadecanoyl, iso-C17)  (cytoplasm)
   Genes: WP_003090349.1 or PABE171_RS15125 or PABE171_RS15385
   MetaNetX MNXR28716

122. isoheptadecanoyl-Phosphatidylglycerophosphate phosphohydrolase, EC 3.1.3.27
   Water + Phosphatidylglycerophosphate (15-methyl-hexadecanoyl, iso-C17) -> Phosphatidylglycerol (15-methyl-hexadecanoyl, iso-C17) + hydrogenphosphate  (cytoplasm)
   Genes: WP_003093304.1 or PABE171_RS04870
   MetaNetX MNXR28722

123. isoheptadecanoyl-CDPdiacylglycerol-serine O-phosphatidyltransferase, EC 2.7.8.8
   CDP-1,2-diisoheptadecanoylglycerol (15-methyl-hexadecanoyl, iso-C17) + L-serine -> CMP + proton + Phosphatidylserine (15-methyl-hexadecanoyl, iso-C17)  (cytoplasm)
   Genes: PABE171_RS26255
   MetaNetX MNXR28683

124. isoheptadecanoyl-phosphatidylserine decarboxylase, EC 4.1.1.65
   proton + Phosphatidylserine (15-methyl-hexadecanoyl, iso-C17) -> Carbon dioxide + Phosphatidylethanolamine (15-methyl-hexadecanoyl, iso-C17)  (cytoplasm)
   Genes: PABE171_RS27610
   MetaNetX MNXR28689

125. Glycerol-3-Phosphate Dehydrogenase (NAD), EC 1.1.1.94
   Glycerol 3-phosphate + Nicotinamide adenine dinucleotide <-> Dihydroxyacetone phosphate + proton + Nicotinamide adenine dinucleotide - reduced  (cytoplasm)
   Genes: PABE171_RS18535 or PABE171_RS18535
   MetaNetX MNXR2438

126. Alkaline Phosphatase, EC 3.1.3.1
   Dihydroxyacetone phosphate + Water -> glycerone + hydrogenphosphate  (cytoplasm)
   Genes: WP_003123061.1 or WP_003122044.1 or WP_003112133.1 or PABE171_RS12010 or WP_003122053.1
   MetaNetX MNXR662

127. glycerol-3-phosphate dehydrogenase (NADP), EC 1.1.1.94
   Glycerol 3-phosphate + Nicotinamide adenine dinucleotide phosphate -> Dihydroxyacetone phosphate + proton + Nicotinamide adenine dinucleotide phosphate - reduced  (cytoplasm)
   Genes: PABE171_RS18535 or PABE171_RS18535
   Rhea 11099; KEGG R00844; MetaNetX MNXR99877

128. glycerol-3-phosphate dehydrogenase (ubiquinone-8), EC 1.1.99.5
   Glycerol 3-phosphate + Ubiquinone-8 -> Dihydroxyacetone phosphate + Ubiquinol-8  (cytoplasm)
   Genes: WP_003098460.1 or PABE171_RS27785
   MetaNetX MNXR69074

129. glycerol-3-phosphate dehydrogenase (menaquinone-8), EC 1.1.99.5
   Glycerol 3-phosphate + Menaquinone 8 -> Dihydroxyacetone phosphate + Menaquinol 8  (cytoplasm)
   Genes: PABE171_RS07915 or PABE171_RS12560
   MetaNetX MNXR26706

130. glycerol-3-phosphate dehydrogenase (demethylmenaquinone-8), EC 1.1.99.5
   2-Demethylmenaquinone 8 + Glycerol 3-phosphate -> 2-Demethylmenaquinol 8 + Dihydroxyacetone phosphate  (cytoplasm)
   Genes: PABE171_RS07915 or PABE171_RS12560
   MetaNetX MNXR69075

131. glycerol 3 phosphate dehydrogenase FAD irreversible
   Flavin adenine dinucleotide oxidized + Glycerol 3-phosphate -> Dihydroxyacetone phosphate + Flavin adenine dinucleotide reduced  (cytoplasm)
   Genes: PABE171_RS12560 or PABE171_RS07915 or PABE171_RS27785 or WP_003098460.1

132. Phosphatidylserine syntase (n-C14:0), EC 2.7.8.8
   CDP-1,2-ditetradecanoylglycerol + L-serine -> CMP + proton + phosphatidylserine (ditetradecanoyl, n-C14:0)  (cytoplasm)
   Genes: PABE171_RS26255
   MetaNetX MNXR69813

133. Phosphatidylserine decarboxylase (n-C14:0), EC 4.1.1.65
   proton + phosphatidylserine (ditetradecanoyl, n-C14:0) -> Carbon dioxide + phosphatidylethanolamine (ditetradecanoyl, n-C14:0)  (cytoplasm)
   Genes: PABE171_RS27610
   MetaNetX MNXR69802

134. N-Acyl-L-amino-acid amidohydrolase
   N-Acyl-L-amino acid + Water <-> R total + proton + L-2-Amino acid  (cytoplasm)
   Genes: WP_003123138.1

135. 6-carboxyhexanoate-CoA ligase, EC 6.2.1.14
   ATP + Coenzyme A + Pimelate -> AMP + Pimeloyl-CoA + Diphosphate  (cytoplasm)
   MetaNetX MNXR1141

136. diacylglycerol kinase (n-C12:0), EC 2.7.1.107
   1,2-Diacyl-sn-glycerol (didodecanoyl, n-C12:0) + ATP -> ADP + proton + 1,2-didodecanoyl-sn-glycerol 3-phosphate  (cytoplasm)
   Genes: PABE171_RS07815 or WP_003092226.1
   MetaNetX MNXR94179

137. diacylglycerol kinase (n-C14:0), EC 2.7.1.107
   1,2-Diacyl-sn-glycerol (ditetradecanoyl, n-C14:0) + ATP -> ADP + proton + 1,2-ditetradecanoyl-sn-glycerol 3-phosphate  (cytoplasm)
   Genes: PABE171_RS07815 or WP_003092226.1
   MetaNetX MNXR94180

138. diacylglycerol kinase (n-C14:1), EC 2.7.1.107
   1,2-Diacyl-sn-glycerol (ditetradec-7-enoyl, n-C14:1) + ATP -> ADP + proton + 1,2-ditetradec-7-enoyl-sn-glycerol 3-phosphate  (cytoplasm)
   Genes: PABE171_RS07815 or WP_003092226.1
   MetaNetX MNXR94181

139. diacylglycerol kinase (n-C16:0), EC 2.7.1.107
   1,2-Diacyl-sn-glycerol (dihexadecanoyl, n-C16:0) + ATP -> ADP + proton + 1,2-dihexadecanoyl-sn-glycerol 3-phosphate  (cytoplasm)
   Genes: PABE171_RS07815 or WP_003092226.1
   MetaNetX MNXR82117

140. diacylglycerol kinase (n-C16:1), EC 2.7.1.107
   1,2-Diacyl-sn-glycerol (dihexadec-9-enoyl, n-C16:1) + ATP -> ADP + proton + 1,2-dihexadec-9-enoyl-sn-glycerol 3-phosphate  (cytoplasm)
   Genes: PABE171_RS07815 or WP_003092226.1
   MetaNetX MNXR94182

141. diacylglycerol kinase (n-C18:0), EC 2.7.1.107
   1,2-Diacyl-sn-glycerol (dioctadecanoyl, n-C18:0) + ATP -> ADP + proton + 1,2-dioctadecanoyl-sn-glycerol 3-phosphate  (cytoplasm)
   Genes: WP_003092226.1 or PABE171_RS07815
   MetaNetX MNXR94183

142. diacylglycerol kinase (n-C18:1), EC 2.7.1.107
   1,2-Diacyl-sn-glycerol (dioctadec-11-enoyl, n-C18:1) + ATP -> ADP + proton + 1,2-dioctadec-11-enoyl-sn-glycerol 3-phosphate  (cytoplasm)
   Genes: WP_003092226.1 or PABE171_RS07815
   MetaNetX MNXR94184

143. Ethanolamine-Phosphate Cytidylyltransferase, EC 2.7.7.14
   (2-Aminoethyl)phosphonate + CTP + proton -> CMP-2-aminoethylphosphonate + Diphosphate  (cytoplasm)
   Genes: PABE171_RS27405 or PABE171_RS05475

144. Glycerophosphodiester Phosphodiesterase (Glycerophosphocholine), EC 3.1.4.2, 3.1.4.46
   sn-Glycero-3-phosphocholine + Water -> Choline + Glycerol 3-phosphate + proton  (cytoplasm)
   Genes: WP_003105190.1 or PABE171_RS26765 or PABE171_RS16045 or WP_003122702.1 or PABE171_RS12745 or WP_003102904.1 or PABE171_RS01915
   Rhea 16064; KEGG R01030; MetaNetX MNXR100410

145. Choline dehydrogenase (NADP)
   Choline + Nicotinamide adenine dinucleotide phosphate <-> betaine aldehyde + proton + Nicotinamide adenine dinucleotide phosphate - reduced  (cytoplasm)
   Genes: PABE171_RS11000 or PABE171_RS16745 or WP_003123144.1 or WP_003113628.1 or PABE171_RS16885 or WP_003113749.1 or PABE171_RS21820 or WP_003121937.1 or WP_003122657.1 or PABE171_RS28850 or PABE171_RS16430 or WP_003121899.1 or PABE171_RS01610

146. Phosphatidylcholine:Sterol O-Acyltransferase, EC 2.3.1.43
   cholesterol + Phosphatidylcholine -> lysophosphatidylcholine + cholesterol ester  (cytoplasm)
   Genes: WP_003084826.1 or PABE171_RS02695
   Rhea 21207; KEGG R02114

147. Lysolecithin 2,3-acylmutase
   2-Acyl-Sn-Glycero-3-Phosphocholine <-> lysophosphatidylcholine  (cytoplasm)
   Genes: PABE171_RS26545 or WP_003095196.1

148. anteisoheptadecanoyl-Diacylglycerol kinase, EC 2.7.1.107
   1,2-Dianteisoheptadecanoyl-sn-glycerol + ATP -> ADP + proton + 1,2-dianteisoheptadecanoyl-sn-glycerol 3-phosphate (14-methyl-hexadecanoyl, anteiso-C17)  (cytoplasm)
   Genes: PABE171_RS07815 or WP_003092226.1
   MetaNetX MNXR28711

149. anteisopentadecanoyl-Diacylglycerol kinase, EC 2.7.1.107
   1,2-Dianteisopentadecanoyl-sn-glycerol + ATP -> ADP + proton + 1,2-dianteisopentadecanoyl-sn-glycerol 3-phosphate (12-methyl-tetradecanoyl, anteiso-C15)  (cytoplasm)
   Genes: WP_003092226.1 or PABE171_RS07815
   MetaNetX MNXR28714

150. isoheptadecanoyl-Diacylglycerol kinase, EC 2.7.1.107
   1,2-Diisoheptadecanoyl-sn-glycerol + ATP -> ADP + proton + 1,2-diisoheptadecanoyl-sn-glycerol 3-phosphate (15-methyl-hexadecanoyl, iso-C17)  (cytoplasm)
   Genes: WP_003092226.1 or PABE171_RS07815
   MetaNetX MNXR28710

151. isohexadecanoyl-Diacylglycerol kinase, EC 2.7.1.107
   1,2-Diisohexadecanoyl-sn-glycerol + ATP -> ADP + proton + 1,2-diisohexadecanoyl-sn-glycerol 3-phosphate (14-methyl-pentadecanoyl, iso-C16)  (cytoplasm)
   Genes: PABE171_RS07815 or WP_003092226.1
   MetaNetX MNXR28715

152. isopentadecanoyl-Diacylglycerol kinase, EC 2.7.1.107
   1,2-Diisopentadecanoyl-sn-glycerol + ATP -> ADP + proton + 1,2-diisopentadecanoyl-sn-glycerol 3-phosphate (13-methyl-tetradecanoyl, iso-C15)  (cytoplasm)
   Genes: WP_003092226.1 or PABE171_RS07815
   MetaNetX MNXR28713

153. isotetradecanoyl-Diacylglycerol kinase, EC 2.7.1.107
   1,2-Diisotetradecanoyl-sn-glycerol + ATP -> ADP + proton + 1,2-diisotetradecanoyl-sn-glycerol 3-phosphate (12-methyl-tridecanoyl, iso-C14)  (cytoplasm)
   Genes: PABE171_RS07815 or WP_003092226.1
   MetaNetX MNXR28712

154. Lysophospholipase L1 (2-acylglycerophosphoethanolamine, n-C12:0), EC 3.1.1.5
   1-Acyl-sn-glycero-3-phosphoethanolamine (n-C12:0) + Water -> laurate + sn-Glycero-3-phosphoethanolamine + proton  (cytoplasm)
   Genes: PABE171_RS01705 or WP_003122122.1 or PABE171_RS11985
   MetaNetX MNXR94194

155. Glycerophosphodiester phosphodiesterase (Glycerophosphoethanolamine), EC 3.1.4.46
   sn-Glycero-3-phosphoethanolamine + Water -> Ethanolamine + Glycerol 3-phosphate + proton  (cytoplasm)
   Genes: PABE171_RS16045 or PABE171_RS26765 or WP_003105190.1 or PABE171_RS01915 or WP_003122702.1 or WP_003102904.1 or PABE171_RS12745
   MetaNetX MNXR2803

156. Lysophospholipase L1 (2-acylglycerophosphoethanolamine, n-C14:0), EC 3.1.1.5
   1-Acyl-sn-glycero-3-phosphoethanolamine (n-C14:0) + Water -> sn-Glycero-3-phosphoethanolamine + proton + tetradecanoate (n-C14:0)  (cytoplasm)
   Genes: PABE171_RS01705 or WP_003122122.1 or PABE171_RS11985
   MetaNetX MNXR3277

157. Lysophospholipase L1 (2-acylglycerophosphoethanolamine, n-C14:1), EC 3.1.1.5
   1-Acyl-sn-glycero-3-phosphoethanolamine (n-C14:1) + Water -> sn-Glycero-3-phosphoethanolamine + proton + tetradecenoate (n-C14:1)  (cytoplasm)
   Genes: PABE171_RS01705 or WP_003122122.1 or PABE171_RS11985
   MetaNetX MNXR94195

158. Lysophospholipase L1 (2-acylglycerophosphoethanolamine, n-C16:0), EC 3.1.1.5
   1-Acyl-sn-glycero-3-phosphoethanolamine (n-C16:0) + Water -> sn-Glycero-3-phosphoethanolamine + proton + Hexadecanoate (n-C16:0)  (cytoplasm)
   Genes: PABE171_RS11985 or PABE171_RS01705 or WP_003122122.1
   MetaNetX MNXR3279

159. Lysophospholipase L1 (2-acylglycerophosphoethanolamine, n-C16:1), EC 3.1.1.5
   1-Acyl-sn-glycero-3-phosphoethanolamine (n-C16:1) + Water -> sn-Glycero-3-phosphoethanolamine + proton + Hexadecenoate (n-C16:1)  (cytoplasm)
   Genes: PABE171_RS01705 or WP_003122122.1 or PABE171_RS11985
   MetaNetX MNXR94196

160. Lysophospholipase L1 (2-acylglycerophosphoethanolamine, n-C18:0), EC 3.1.1.5
   1-Acyl-sn-glycero-3-phosphoethanolamine (n-C18:0) + Water -> sn-Glycero-3-phosphoethanolamine + proton + octadecanoate (n-C18:0)  (cytoplasm)
   Genes: PABE171_RS01705 or WP_003122122.1 or PABE171_RS11985
   MetaNetX MNXR80382

161. Lysophospholipase L1 (2-acylglycerophosphoethanolamine, n-C18:1), EC 3.1.1.5
   1-Acyl-sn-glycero-3-phosphoethanolamine (n-C18:1) + Water -> sn-Glycero-3-phosphoethanolamine + proton + octadecenoate (n-C18:1)  (cytoplasm)
   Genes: PABE171_RS11985 or PABE171_RS01705 or WP_003122122.1
   MetaNetX MNXR80383

162. Lysophospholipase L1 (2-acylglycerophosphoglycerol, n-C12:0), EC 3.1.1.5
   1-Acyl-sn-glycero-3-phosphoglycerol (n-C12:0) + Water -> laurate + Glycerophosphoglycerol + proton  (cytoplasm)
   Genes: PABE171_RS11985 or WP_003122122.1 or PABE171_RS01705
   MetaNetX MNXR94197

163. Glycerophosphodiester phosphodiesterase (Glycerophosphoglycerol), EC 3.1.4.46
   Glycerophosphoglycerol + Water -> Glycerol 3-phosphate + Glycerol + proton  (cytoplasm)
   Genes: PABE171_RS01915 or WP_003122702.1 or PABE171_RS12745 or WP_003102904.1 or PABE171_RS16045 or PABE171_RS26765 or WP_003105190.1
   MetaNetX MNXR69183

164. Lysophospholipase L1 (2-acylglycerophosphoglycerol, n-C14:0), EC 3.1.1.5
   1-Acyl-sn-glycero-3-phosphoglycerol (n-C14:0) + Water -> Glycerophosphoglycerol + proton + tetradecanoate (n-C14:0)  (cytoplasm)
   Genes: WP_003122122.1 or PABE171_RS01705 or PABE171_RS11985
   MetaNetX MNXR94198

165. Lysophospholipase L1 (2-acylglycerophosphoglycerol, n-C14:1), EC 3.1.1.5
   1-Acyl-sn-glycero-3-phosphoglycerol (n-C14:1) + Water -> Glycerophosphoglycerol + proton + tetradecenoate (n-C14:1)  (cytoplasm)
   Genes: PABE171_RS11985 or PABE171_RS01705 or WP_003122122.1
   MetaNetX MNXR94199

166. Lysophospholipase L1 (2-acylglycerophosphoglycerol, n-C16:0), EC 3.1.1.5
   1-Acyl-sn-glycero-3-phosphoglycerol (n-C16:0) + Water -> Glycerophosphoglycerol + proton + Hexadecanoate (n-C16:0)  (cytoplasm)
   Genes: PABE171_RS01705 or WP_003122122.1 or PABE171_RS11985
   MetaNetX MNXR94200

167. Lysophospholipase L1 (2-acylglycerophosphoglycerol, n-C16:1), EC 3.1.1.5
   1-Acyl-sn-glycero-3-phosphoglycerol (n-C16:1) + Water -> Glycerophosphoglycerol + proton + Hexadecenoate (n-C16:1)  (cytoplasm)
   Genes: PABE171_RS01705 or WP_003122122.1 or PABE171_RS11985
   MetaNetX MNXR94201

168. Lysophospholipase L1 (2-acylglycerophosphoglycerol, n-C18:0), EC 3.1.1.5
   1-Acyl-sn-glycero-3-phosphoglycerol (n-C18:0) + Water -> Glycerophosphoglycerol + proton + octadecanoate (n-C18:0)  (cytoplasm)
   Genes: PABE171_RS01705 or WP_003122122.1 or PABE171_RS11985
   MetaNetX MNXR94202

169. Lysophospholipase L1 (2-acylglycerophosphoglycerol, n-C18:1), EC 3.1.1.5
   1-Acyl-sn-glycero-3-phosphoglycerol (n-C18:1) + Water -> Glycerophosphoglycerol + proton + octadecenoate (n-C18:1)  (cytoplasm)
   Genes: WP_003122122.1 or PABE171_RS01705 or PABE171_RS11985
   MetaNetX MNXR69346

170. Lysophospholipase L2 (2-acylglycerophosphotidate, n-C12:0), EC 3.1.1.5
   2-dodecanoyl-sn-glycerol 3-phosphate + Water -> laurate + Glycerol 3-phosphate + 2 proton  (cytoplasm)
   Genes: PABE171_RS11985 or WP_003122122.1 or PABE171_RS01705
   MetaNetX MNXR69347

171. Lysophospholipase L2 (2-acylglycerophosphotidate, n-C14:0), EC 3.1.1.5
   2-tetradecanoyl-sn-glycerol 3-phosphate + Water -> Glycerol 3-phosphate + 2 proton + tetradecanoate (n-C14:0)  (cytoplasm)
   Genes: PABE171_RS11985 or PABE171_RS01705 or WP_003122122.1
   MetaNetX MNXR69348

172. Lysophospholipase L2 (2-acylglycerophosphotidate, n-C14:1), EC 3.1.1.5
   2-tetradec-7-enoyl-sn-glycerol 3-phosphate + Water -> Glycerol 3-phosphate + 2 proton + tetradecenoate (n-C14:1)  (cytoplasm)
   Genes: PABE171_RS01705 or WP_003122122.1 or PABE171_RS11985
   MetaNetX MNXR69349

173. Lysophospholipase L2 (2-acylglycerophosphotidate, n-C16:0), EC 3.1.1.5
   2-hexadecanoyl-sn-glycerol 3-phosphate + Water -> Glycerol 3-phosphate + 2 proton + Hexadecanoate (n-C16:0)  (cytoplasm)
   Genes: PABE171_RS11985 or WP_003122122.1 or PABE171_RS01705
   MetaNetX MNXR83224

174. Lysophospholipase L2 (2-acylglycerophosphotidate, n-C16:1), EC 3.1.1.5
   2-hexadec-9-enoyl-sn-glycerol 3-phosphate + Water -> Glycerol 3-phosphate + 2 proton + Hexadecenoate (n-C16:1)  (cytoplasm)
   Genes: WP_003122122.1 or PABE171_RS01705 or PABE171_RS11985
   MetaNetX MNXR80385

175. Lysophospholipase L2 (2-acylglycerophosphotidate, n-C18:0), EC 3.1.1.5
   2-octadecanoyl-sn-glycerol 3-phosphate + Water -> Glycerol 3-phosphate + 2 proton + octadecanoate (n-C18:0)  (cytoplasm)
   Genes: PABE171_RS11985 or PABE171_RS01705 or WP_003122122.1
   MetaNetX MNXR83225

176. Lysophospholipase L2 (2-acylglycerophosphotidate, n-C18:1), EC 3.1.1.5
   2-octadec-11-enoyl-sn-glycerol 3-phosphate + Water -> Glycerol 3-phosphate + 2 proton + octadecenoate (n-C18:1)  (cytoplasm)
   Genes: PABE171_RS01705 or WP_003122122.1 or PABE171_RS11985
   MetaNetX MNXR69352

177. Lysophospholipase L2 (2-acylglycerophosphoethanolamine, n-C12:0), EC 3.1.1.5
   2-Acyl-sn-glycero-3-phosphoethanolamine (n-C12:0) + Water -> laurate + sn-Glycero-3-phosphoethanolamine + proton  (cytoplasm)
   Genes: PABE171_RS11985 or WP_003122122.1 or PABE171_RS01705
   MetaNetX MNXR94217

178. Lysophospholipase L2 (2-acylglycerophosphoethanolamine, n-C14:0), EC 3.1.1.5
   2-Acyl-sn-glycero-3-phosphoethanolamine (n-C14:0) + Water -> sn-Glycero-3-phosphoethanolamine + proton + tetradecanoate (n-C14:0)  (cytoplasm)
   Genes: PABE171_RS11985 or WP_003122122.1 or PABE171_RS01705
   MetaNetX MNXR3312

179. Lysophospholipase L2 (2-acylglycerophosphoethanolamine, n-C14:1), EC 3.1.1.5
   2-Acyl-sn-glycero-3-phosphoethanolamine (n-C14:1) + Water -> sn-Glycero-3-phosphoethanolamine + proton + tetradecenoate (n-C14:1)  (cytoplasm)
   Genes: PABE171_RS11985 or PABE171_RS01705 or WP_003122122.1
   MetaNetX MNXR94218

180. Lysophospholipase L2 (2-acylglycerophosphoethanolamine, n-C16:0), EC 3.1.1.5
   2-Acyl-sn-glycero-3-phosphoethanolamine (n-C16:0) + Water -> sn-Glycero-3-phosphoethanolamine + proton + Hexadecanoate (n-C16:0)  (cytoplasm)
   Genes: PABE171_RS11985 or WP_003122122.1 or PABE171_RS01705
   MetaNetX MNXR69370

181. Lysophospholipase L2 (2-acylglycerophosphoethanolamine, n-C16:1), EC 3.1.1.5
   2-Acyl-sn-glycero-3-phosphoethanolamine (n-C16:1) + Water -> sn-Glycero-3-phosphoethanolamine + proton + Hexadecenoate (n-C16:1)  (cytoplasm)
   Genes: WP_003122122.1 or PABE171_RS01705 or PABE171_RS11985
   MetaNetX MNXR94219

182. Lysophospholipase L2 (2-acylglycerophosphoethanolamine, n-C18:0), EC 3.1.1.5
   2-Acyl-sn-glycero-3-phosphoethanolamine (n-C18:0) + Water -> sn-Glycero-3-phosphoethanolamine + proton + octadecanoate (n-C18:0)  (cytoplasm)
   Genes: PABE171_RS11985 or WP_003122122.1 or PABE171_RS01705
   MetaNetX MNXR69371

183. Lysophospholipase L2 (2-acylglycerophosphoethanolamine, n-C18:1), EC 3.1.1.5
   2-Acyl-sn-glycero-3-phosphoethanolamine (n-C18:1) + Water -> sn-Glycero-3-phosphoethanolamine + proton + octadecenoate (n-C18:1)  (cytoplasm)
   Genes: PABE171_RS01705 or WP_003122122.1 or PABE171_RS11985
   MetaNetX MNXR94220

184. Lysophospholipase L2 (2-acylglycerophosphoglycerol, n-C12:0), EC 3.1.1.5
   2-Acyl-sn-glycero-3-phosphoglycerol (n-C12:0) + Water -> laurate + Glycerophosphoglycerol + proton  (cytoplasm)
   Genes: PABE171_RS11985 or WP_003122122.1 or PABE171_RS01705
   MetaNetX MNXR94221

185. Lysophospholipase L2 (2-acylglycerophosphoglycerol, n-C14:0), EC 3.1.1.5
   2-Acyl-sn-glycero-3-phosphoglycerol (n-C14:0) + Water -> Glycerophosphoglycerol + proton + tetradecanoate (n-C14:0)  (cytoplasm)
   Genes: PABE171_RS11985 or PABE171_RS01705 or WP_003122122.1
   MetaNetX MNXR94222

186. Lysophospholipase L2 (2-acylglycerophosphoglycerol, n-C14:1), EC 3.1.1.5
   2-Acyl-sn-glycero-3-phosphoglycerol (n-C14:1) + Water -> Glycerophosphoglycerol + proton + tetradecenoate (n-C14:1)  (cytoplasm)
   Genes: PABE171_RS11985 or PABE171_RS01705 or WP_003122122.1
   MetaNetX MNXR94223

187. Lysophospholipase L2 (2-acylglycerophosphoglycerol, n-C16:0), EC 3.1.1.5
   2-Acyl-sn-glycero-3-phosphoglycerol (n-C16:0) + Water -> Glycerophosphoglycerol + proton + Hexadecanoate (n-C16:0)  (cytoplasm)
   Genes: PABE171_RS11985 or WP_003122122.1 or PABE171_RS01705
   MetaNetX MNXR94224

188. Lysophospholipase L2 (2-acylglycerophosphoglycerol, n-C16:1), EC 3.1.1.5
   2-Acyl-sn-glycero-3-phosphoglycerol (n-C16:1) + Water -> Glycerophosphoglycerol + proton + Hexadecenoate (n-C16:1)  (cytoplasm)
   Genes: WP_003122122.1 or PABE171_RS01705 or PABE171_RS11985
   MetaNetX MNXR94225

189. Lysophospholipase L2 (2-acylglycerophosphoglycerol, n-C18:0), EC 3.1.1.5
   2-Acyl-sn-glycero-3-phosphoglycerol (n-C18:0) + Water -> Glycerophosphoglycerol + proton + octadecanoate (n-C18:0)  (cytoplasm)
   Genes: PABE171_RS11985 or WP_003122122.1 or PABE171_RS01705
   MetaNetX MNXR94226

190. Lysophospholipase L2 (2-acylglycerophosphoglycerol, n-C18:1), EC 3.1.1.5
   2-Acyl-sn-glycero-3-phosphoglycerol (n-C18:1) + Water -> Glycerophosphoglycerol + proton + octadecenoate (n-C18:1)  (cytoplasm)
   Genes: PABE171_RS11985 or PABE171_RS01705 or WP_003122122.1
   MetaNetX MNXR94227

191. Serine-phosphoethanolamine ethanolaminephosphohydrolase
   Water + Serine phosphoethanolamine <-> O-phosphonatoethanaminium(1-) + proton + L-serine  (cytoplasm)
   Genes: PABE171_RS27670

192. Phosphoethanolamine Cytidyltransferase, EC 2.7.7.14
   CTP + O-phosphonatoethanaminium(1-) + proton -> CDP-ethanolamine(1-) + Diphosphate  (cytoplasm)
   Genes: PABE171_RS27405 or PABE171_RS05475
   Rhea 24595; KEGG R02038; MetaNetX MNXR102498

193. Alkyl Acylglycerol Phosphoethanolamine Transferase
   1-alkyl 2-acylglycerol + CDP-ethanolamine(1-) + proton -> 1-alkyl 2-acylglycerol 3-phosphoethanolamine + CMP + Water  (cytoplasm)
   Genes: WP_003094129.1 or PABE171_RS23975

194. S-Adenosyl-L-Methionine:Ethanolamine-Phosphate N-Methyltransferase, EC 2.1.1.103
   S-Adenosyl-L-methionine + O-phosphonatoethanaminium(1-) <-> N-methylethanolaminium phosphate(1-) + S-Adenosyl-L-homocysteine + proton  (cytoplasm)
   Genes: WP_003113243.1
   KEGG R02037; MetaNetX MNXR105345

195. CTP:N-methylethanolamine-phosphate cytidylyltransferase
   N-methylethanolaminium phosphate(1-) + CTP + proton <-> CDP-N-methylethanolamine + Diphosphate  (cytoplasm)
   Genes: PABE171_RS07665 or WP_003122146.1